KBase model GCF_000006685.1: Nitrogen metabolism
Organism: Chlamydia muridarum str. Nigg
5 reactions.
The model file names no subsystems; reactions are grouped by the subsystem or pathway that their identifiers have in BiGG, VMH, KEGG or MetaCyc, so a group may be only a fragment of its pathway.

reaction | equation | compartment | EC | gene rule | PMID
nitrous-oxide:NAD+ oxidoreductase | H2O + NAD + Nitrous oxide → NADH + H+ + 2 NO | cytosol | 1.7.1.14 | - | -
nitric-oxide:ferricytochrome-c oxidoreductase | H2O + Cytochrome c3+ + NO → 2 H+ + Nitrite + Cytochrome c2+ | cytosol | 1.7.2.1 | - | -
Ammonia:ferredoxin oxidoreductase | 8 H+ + Nitrite + 6 Reducedferredoxin → 2 H2O + NH3 + 6 Oxidizedferredoxin | cytosol | 1.7.7.1 | - | -
reduced ferredoxin:dinitrogen oxidoreductase (ATP-hydrolysing) | 16 ADP + 16 Phosphate + 2 NH3 + 6 H+ + 8 Oxidizedferredoxin + H2 → 16 H2O + 16 ATP + N2 + 8 Reducedferredoxin | cytosol | 1.18.6.1 | - | -
nitrite Reductase (Ubiquinole-8, periplasm) | 2 H2O + NH3 + 3 Ubiquinone-8 → 2 H+ + Nitrite + 3 Ubiquinol-8 | cytosol | - | - | -